One subsystem of metaCyc (sthiele/pyasp), a genome-scale metabolic model of an organism or community that the file does not name: 7 reactions.
The model file names no subsystems; reactions are grouped by the subsystem or pathway that their identifiers have in BiGG, VMH, KEGG or MetaCyc, so a group may be only a fragment of its pathway.

1. UDP-N-acetylglucosamine:undecaprenylphosphate N-acetylglucosamine -1-phosphate transferase
   di-trans,poly-cis-undecaprenyl phosphate: C55H89O4P + UDP-alpha-N-acetyl-D-glucosamine: C17H25N3O17P2 <=> undecaprenyl-N-acetyl-alpha-D-glucosaminyl-pyrophosphate: C63H103NO12P2 + uridine-5'-phosphate: C9H11N2O9P  (CCO-CYTOSOL)

2. ManNAcA transferase
   undecaprenyl-N-acetyl-alpha-D-glucosaminyl-pyrophosphate: C63H103NO12P2 + UDP-N-acetyl-beta-D-mannosaminouronate: C17H22N3O18P2 <=> H+: H + undecaprenyl N-acetyl-glucosaminyl-N-acetyl-mannosaminuronate pyrophosphate: C71H113N2O18P2 + UDP: C9H11N2O12P2  (CCO-CYTOSOL)

3. dTDP-N-4-acetamido-4,6-dideoxy-D-galactose transferase
   undecaprenyl N-acetyl-glucosaminyl-N-acetyl-mannosaminuronate pyrophosphate: C71H113N2O18P2 + dTDP-4-acetamido-4,6-dideoxy-D-galactose: C18H27N3O15P2 <=> H+: H + undecaprenyl N-acetyl-glucosaminyl-N-acetyl-mannosaminuronate-4-acetamido-4,6-dideoxy-D-galactose pyrophosphate: C79H126N3O22P2 + dTDP: C10H13N2O11P2  (CCO-CYTOSOL)

4. UDPMANNACADEHYDROG-RXN
   UDP-N-acetyl-D-mannosamine: C17H25N3O17P2 + 2 NAD+: C21H26N7O14P2 + H2O: H2O <=> UDP-N-acetyl-beta-D-mannosaminouronate: C17H22N3O18P2 + 2 NADH: C21H27N7O14P2 + 3 H+: H  (CCO-CYTOSOL)

5. dTDP-4-amino-4,6-dideoxy-D-glucose acetyltransferase
   dTDP-D-fucosamine: C16H26N3O14P2 + acetyl-CoA: C23H34N7O17P3S <=> H+: H + dTDP-4-acetamido-4,6-dideoxy-D-galactose: C18H27N3O15P2 + coenzyme A: C21H32N7O16P3S  (CCO-CYTOSOL)

6. dTDP-4-amino-4,6-dideoxy-D-galactose:2-oxoglutarate aminotransferase
   dTDP-4-dehydro-6-deoxy-D-glucose: C16H22N2O15P2 + L-glutamate: C5H8NO4 <=> dTDP-D-fucosamine: C16H26N3O14P2 + 2-oxoglutarate: C5H4O5  (CCO-CYTOSOL)

7. UDP-N-acetyl-D-glucosamine 2-epimerase
   UDP-alpha-N-acetyl-D-glucosamine: C17H25N3O17P2 <=> UDP-N-acetyl-D-mannosamine: C17H25N3O17P2  (CCO-CYTOSOL)

Subsystem: enterobacterial common antigen biosynthesis